One subsystem of Path2Models BMID000000141654, a genome-scale metabolic model of Bacteroides helcogenes (strain ATCC 35417 / DSM 20613 / JCM 6297 / P 36-108): 12 reactions and 12 genes.
The model assigns no subsystems; reactions are grouped by the KEGG pathway of their KEGG reaction, so a group may be only a fragment of its pathway. Arrows are two-way because the pipeline did not curate directions.

1. 4-(2-carboxyphenyl)-4-oxobutanoyl-CoA dehydratase (cyclizing), EC 4.1.3.36
   H2O + 1,4-dihydroxy-2-naphthoyl-CoA(4-) <-> H(+) + 4-(2'-carboxyphenyl)-4-oxobutyryl-CoA  (intracellular)
   Genes: Bache_2743 or MetaCyc_GHID_2816_MONOMER

2. O-Succinylbenzoate:CoA ligase (AMP-forming), EC 6.2.1.26
   diphosphate(3-) + AMP + 4-(2'-carboxyphenyl)-4-oxobutyryl-CoA <-> CoA + 2-succinatobenzoate + ATP  (intracellular)
   Genes: Bache_2741

3. chorismate hydroxymutase, EC 5.4.4.2, 5.4.99.6
   chorismate(2-) <-> isochorismate(2-)  (intracellular)
   Genes: Bache_2745 or MetaCyc_GHID_2818_MONOMER

4. 2-succinyl-5-enolpyruvyl-6-hydroxy-3-cyclohexene-1-carboxylate synthase, EC 2.2.1.9
   H(+) + 2-oxoglutarate + isochorismate(2-) <-> CO(2) + 2-succinyl-5-enolpyruvyl-6-hydroxy-3-cyclohexene-1-carboxylate  (intracellular)
   Genes: Bache_2744

5. 2-succinyl-6-hydroxy-2,4-cyclohexadiene-1-carboxylate synthase, EC 4.2.99.20
   (1R,6R)-2-(3-carboxylatopropanoyl)-6-hydroxycyclohexa-2,4-diene-1-carboxylate + pyruvate <-> 2-succinyl-5-enolpyruvyl-6-hydroxy-3-cyclohexene-1-carboxylate  (intracellular)
   Genes: MetaCyc_GHID_2817_MONOMER

6. all-trans-polyprenyl diphosphate:1,4-dihydroxy-2-naphthoate polyprenyltransferase, EC 2.5.1.74
   1,4-dihydroxy-2-naphthoate + all-trans-Octaprenyl diphosphate <-> diphosphate(3-) + CO(2) + 2-Demethylmenaquinone  (intracellular)
   Genes: Bache_3267

7. S-adenosyl-L-methione:demethylmenaquinone methyltransferase, EC 2.1.1.163
   H(+) + S-adenosyl-L-homocysteine + Menaquinone <-> S-adenosyl-L-methionine + 2-Demethylmenaquinone  (intracellular)
   Genes: Bache_1415

8. R06859, EC 2.1.1.163
   H(+) + Phylloquinone + S-adenosyl-L-homocysteine <-> S-adenosyl-L-methionine + demethylphylloquinone  (intracellular)
   Genes: Bache_1415

9. R06858, EC 2.5.1.-
   1,4-dihydroxy-2-naphthoate + Phytyl diphosphate <-> diphosphate(3-) + CO(2) + demethylphylloquinone  (intracellular)
   Genes: Bache_3267

10. R08774, EC 2.1.1.201
   S-adenosyl-L-homocysteine + 2-Polyprenyl-3-methyl-6-methoxy-1,4-benzoquinone <-> S-adenosyl-L-methionine + 2-Polyprenyl-6-methoxy-1,4-benzoquinone  (intracellular)
   Genes: Bache_1415

11. methyltransferase, EC 2.1.1.163, 2.1.1.201
   H(+) + S-adenosyl-L-homocysteine + 2-Octaprenyl-3-methyl-6-methoxy-1,4-benzoquinone <-> S-adenosyl-L-methionine + 6-methoxy-2-octaprenyl-1,4-benzoquinone  (intracellular)
   Genes: Bache_1415

12. L-tyrosine:2-oxoglutarate aminotransferase, EC 2.6.1.1, 2.6.1.5, 2.6.1.57, 2.6.1.9
   2-oxoglutarate + L-tyrosine zwitterion <-> 3-(4-hydroxyphenyl)pyruvate + L-glutamate  (intracellular)
   Genes: Bache_0214 or Bache_2087 or Bache_2986

Genes: Bache_2743, MetaCyc_GHID_2816_MONOMER, Bache_2741, Bache_2744, Bache_2745, MetaCyc_GHID_2818_MONOMER, Bache_1415, Bache_3267, Bache_0214, Bache_2087, Bache_2986, MetaCyc_GHID_2817_MONOMER

Subsystem: Ubiquinone and other terpenoid-quinone biosynthesis